Fatty acid biosynthesis rn00254 Aflatoxin biosynthesis rn00620 Pyruvate metabolism rn00640 Propanoate metabolism rn00720 Carbon fixation pathways in prokaryotes rn01100 Metabolic pathways rn01110 Biosynthesis of secondary metabolites rn01120 Microbial metabolism in diverse environments rn01200 Carbon metabolism rn01212 Fatty acid metabolism MODULE M00082 Fatty acid biosynthesis, initiation M00375 Hydroxypropionate-hydroxybutylate cycle M00376 3-Hydroxypropionate bi-cycle in an organism or community that the file does not name
Subsystem of combined_model_with_databases_subs (diCenzo-Lab/011_2023_Soybean_FBA), a genome-scale metabolic model of an organism or community that the file does not name. It holds 3 reactions and 40 genes.

1. Shoot R ACETYL-COA-CARBOXYLTRANSFER-RXN c (Shoot_MNXR95219_c)
   Shoot_MNXM21 + Shoot_MNXM3 + Shoot_MNXM60 → Shoot_MNXM1 + Shoot_MNXM40 + Shoot_MNXM7 + Shoot_MNXM9  (cytosol)
   Genes: Shoot_GN7V-45360 or Shoot_GN7V-61331 or Shoot_GN7V-48703 or Shoot_GN7V-53174 or Shoot_GN7V-42384 or Shoot_GN7V-64177 or Shoot_GN7V-63156 or Shoot_GN7V-44892 or Shoot_GN7V-62788 or Shoot_GN7V-42756 or Shoot_GN7V-54808 or Shoot_GN7V-41209 or Shoot_GN7V-58839 or Shoot_GN7V-46696 or Shoot_GN7V-64824 or Shoot_GN7V-65108 or Shoot_GN7V-66203 or Shoot_GN7V-66686 or Shoot_GN7V-66858 or Shoot_GN7V-66982

2. Shoot R ACETYL-COA-CARBOXYLTRANSFER-RXN p (Shoot_MNXR95219_p)
   Shoot_MNXM21 + Shoot_MNXM3 + Shoot_MNXM60 → Shoot_MNXM1 + Shoot_MNXM40 + Shoot_MNXM7 + Shoot_MNXM9  (compartment p)
   Genes: Shoot_GN7V-45360 or Shoot_GN7V-61331 or Shoot_GN7V-48703 or Shoot_GN7V-53174 or Shoot_GN7V-42384 or Shoot_GN7V-64177 or Shoot_GN7V-63156 or Shoot_GN7V-44892 or Shoot_GN7V-62788 or Shoot_GN7V-42756 or Shoot_GN7V-54808 or Shoot_GN7V-41209 or Shoot_GN7V-58839 or Shoot_GN7V-46696 or Shoot_GN7V-64824 or Shoot_GN7V-65108 or Shoot_GN7V-66203 or Shoot_GN7V-66686 or Shoot_GN7V-66858 or Shoot_GN7V-66982

3. Root R ACETYL-COA-CARBOXYLTRANSFER-RXN p (Root_MNXR95219_p)
   Root_MNXM21 + Root_MNXM3 + Root_MNXM60 → Root_MNXM1 + Root_MNXM40 + Root_MNXM7 + Root_MNXM9  (compartment p)
   Genes: Root_GN7V-45360 or Root_GN7V-61331 or Root_GN7V-48703 or Root_GN7V-53174 or Root_GN7V-42384 or Root_GN7V-64177 or Root_GN7V-63156 or Root_GN7V-44892 or Root_GN7V-62788 or Root_GN7V-42756 or Root_GN7V-54808 or Root_GN7V-41209 or Root_GN7V-58839 or Root_GN7V-46696 or Root_GN7V-64824 or Root_GN7V-65108 or Root_GN7V-66203 or Root_GN7V-66686 or Root_GN7V-66858 or Root_GN7V-66982

Genes: Shoot_GN7V-45360, Shoot_GN7V-61331, Shoot_GN7V-48703, Shoot_GN7V-53174, Shoot_GN7V-42384, Shoot_GN7V-64177, Shoot_GN7V-63156, Shoot_GN7V-44892, Shoot_GN7V-62788, Shoot_GN7V-42756, Shoot_GN7V-54808, Shoot_GN7V-41209, Shoot_GN7V-58839, Shoot_GN7V-46696, Shoot_GN7V-64824, Shoot_GN7V-65108, Shoot_GN7V-66203, Shoot_GN7V-66686, Shoot_GN7V-66858, Shoot_GN7V-66982, Root_GN7V-45360, Root_GN7V-61331, Root_GN7V-48703, Root_GN7V-53174, Root_GN7V-42384, Root_GN7V-64177, Root_GN7V-63156, Root_GN7V-44892, Root_GN7V-62788, Root_GN7V-42756, Root_GN7V-54808, Root_GN7V-41209, Root_GN7V-58839, Root_GN7V-46696, Root_GN7V-64824, Root_GN7V-65108, Root_GN7V-66203, Root_GN7V-66686, Root_GN7V-66858, Root_GN7V-66982